A KEGG organism pathway
Organism: Marinobacter sp. MMG032 (Prokaryotes > Bacteria > other Gammaproteobacteria > Marinobacter)
Genes are placed on KEGG's reference pathway by orthology. The organism may not use every step.
Only part of this genome's gene assignments is listed here.

Reaction sequence 1:
1. 3-Phospho-D-glycerate <=> 3-Phosphonooxypyruvate. 3-Phospho-D-glycerate + NAD+ <=> 3-Phosphonooxypyruvate + NADH + H+ (R01513, EC 1.1.1.95). Catalysed by D-3-phosphoglycerate dehydrogenase / 2-oxoglutarate reductase: serA (ABNF92_16455).
2. 3-Phosphonooxypyruvate <=> O-Phospho-L-serine. O-Phospho-L-serine + 2-Oxoglutarate <=> 3-Phosphonooxypyruvate + L-Glutamate (R04173, EC 2.6.1.52). Catalysed by phosphoserine aminotransferase: serC (ABNF92_02575).
3. O-Phospho-L-serine => L-Serine. O-Phospho-L-serine + H2O <=> L-Serine + Orthophosphate (R00582, EC 3.1.3.3). Catalysed by phosphoserine phosphatase: serB (ABNF92_16615).

Reaction sequence 2 (genes listed for only part of it):
1. L-Aspartate => 4-Phospho-L-aspartate. Reaction R00480.
2. 4-Phospho-L-aspartate => L-Aspartate 4-semialdehyde. L-Aspartate 4-semialdehyde + Orthophosphate + NADP+ <=> 4-Phospho-L-aspartate + NADPH + H+ (R02291, EC 1.2.1.11). Catalysed by aspartate-semialdehyde dehydrogenase: asd (ABNF92_00360).
3. L-Aspartate 4-semialdehyde => L-2,4-Diaminobutanoate. L-Glutamate + L-Aspartate 4-semialdehyde <=> 2-Oxoglutarate + L-2,4-Diaminobutanoate (R06977, EC 2.6.1.76). Catalysed by diaminobutyrate-2-oxoglutarate transaminase: ectB (ABNF92_10135).
4. L-2,4-Diaminobutanoate => N(gamma)-Acetyldiaminobutyrate. L-2,4-Diaminobutanoate + Acetyl-CoA <=> N(gamma)-Acetyldiaminobutyrate + CoA (R06978, EC 2.3.1.178). Catalysed by L-2,4-diaminobutyric acid acetyltransferase: ectA (ABNF92_10140).
5. N(gamma)-Acetyldiaminobutyrate => Ectoine. Reaction R06979.

Reaction sequence 3:
1. Choline => Betaine aldehyde. Choline + Acceptor <=> Betaine aldehyde + Reduced acceptor (R01025, EC 1.1.99.1). Catalysed by choline dehydrogenase: betA (ABNF92_11120).
2. Betaine aldehyde => Betaine. Betaine aldehyde + NAD+ + H2O <=> Betaine + NADH + 2 H+ (R02565, EC 1.2.1.8). Catalysed by betaine-aldehyde dehydrogenase: betB (ABNF92_11115). Alternatively: Betaine aldehyde + NADP+ + H2O <=> Betaine + NADPH + 2 H+ (R02566, EC 1.2.1.8). Catalysed by betaine-aldehyde dehydrogenase: betB.

Further reactions:
  O-Phospho-L-homoserine => L-Threonine. O-Phospho-L-homoserine + H2O <=> L-Threonine + Orthophosphate (R01466, EC 4.2.3.1). Catalysed by threonine synthase: thrC (ABNF92_05750).
  Glycine <=> L-Serine. 5,10-Methylenetetrahydrofolate + Glycine + H2O <=> Tetrahydrofolate + L-Serine (R00945, EC 2.1.2.1). Catalysed by glycine hydroxymethyltransferase: glyA (ABNF92_06835).
  L-Serine => Pyruvate. L-Serine <=> Pyruvate + Ammonia (R00220, EC 4.3.1.19). Catalysed by threonine dehydratase: ilvA (ABNF92_13095).
  Ectoine => 5-Hydroxyectoine. Ectoine + 2-Oxoglutarate + Oxygen <=> 5-Hydroxyectoine + Succinate + CO2 (R08050, EC 1.14.11.55). Catalysed by ectoine hydroxylase: thpD (ABNF92_10910).
  L-Threonine => 2-Oxobutanoate. L-Threonine <=> 2-Oxobutanoate + Ammonia (R00996, EC 4.3.1.19). Catalysed by threonine dehydratase: ilvA.
  L-Serine => Phosphatidylserine. CDP-diacylglycerol + L-Serine <=> CMP + Phosphatidylserine (R01800, EC 2.7.8.8). Catalysed by CDP-diacylglycerol---serine O-phosphatidyltransferase: pssA (ABNF92_06625).
  L-Serine => L-Tryptophan. L-Serine + Indoleglycerol phosphate <=> L-Tryptophan + D-Glyceraldehyde 3-phosphate + H2O (R02722, EC 4.2.1.20). Catalysed by tryptophan synthase alpha chain: trpA (ABNF92_00385).
  2-Phospho-D-glycerate <=> 3-Phospho-D-glycerate (R01518, EC 5.4.2.12). Catalysed by 2,3-bisphosphoglycerate-independent phosphoglycerate mutase: gpmM (ABNF92_14015).

Other genes on the map:
  gcvH (ABNF92_06980): glycine cleavage system H protein [K02437]

Name of this pathway: Glycine, serine and threonine metabolism - Marinobacter sp. MMG032
KEGG pathway mamm00260
Class: Metabolism > Amino acid metabolism

Modules complete in this genome:
  Serine biosynthesis, glycerate-3P => serine (M00020)
  Ectoine biosynthesis, aspartate => ectoine (M00033)
  Betaine biosynthesis, choline => betaine (M00555)
